model_Lplantarum (BioSystemsUM/merlinv4_paper): Galactose metabolism
Organism: Lactiplantibacillus plantarum WCFS1
26 reactions and 34 genes.

- H2O + Lactose <=> alpha-D-Glucose + D-Galactose in the inside. Lactose + H2O <=> alpha-D-Glucose + D-Galactose (EC 3.2.1.108, 3.2.1.23), encoded by lp_3469 or lp_3484 or lp_3483.
- H2O + alpha-D-Galactosyl-(1->3)-1D-myo-inositol <=> myo-Inositol + D-Galactose in the inside. alpha-D-Galactosyl-(1->3)-1D-myo-inositol + H2O <=> myo-Inositol + D-Galactose (EC 3.2.1.22), encoded by lp_3485.
- H2O + D-Gal alpha 1->6D-Gal alpha 1->6D-Glucose <=> Melibiose + D-Galactose in the inside. D-Gal alpha 1->6D-Gal alpha 1->6D-Glucose + H2O <=> D-Galactose + Melibiose (EC 3.2.1.22), encoded by lp_3485.
- H2O + Stachyose <=> D-Galactose + Raffinose in the inside. Stachyose + H2O <=> Raffinose + D-Galactose (EC 3.2.1.22), encoded by lp_3485.
- H2O + Melibiitol <=> D-Sorbitol + D-Galactose in the inside. Melibiitol + H2O <=> D-Sorbitol + D-Galactose (EC 3.2.1.22), encoded by lp_3485.
- H2O + Epimelibiose <=> D-Galactose + D-Mannose in the inside. Epimelibiose + H2O <=> D-Mannose + D-Galactose (EC 3.2.1.22), encoded by lp_3485.
- H2O + Melibiose <=> D-Glucose + D-Galactose in the inside. Melibiose + H2O <=> D-Galactose + D-Glucose (EC 3.2.1.22), encoded by lp_3485.
- H2O + Sucrose <=> D-Glucose + D-Fructose in the inside. Sucrose + H2O <=> D-Fructose + D-Glucose (EC 3.2.1.48, 3.2.1.26, 3.2.1.20, 3.2.1.10), encoded by lp_0187 or lp_0189 or lp_3534 or lp_3627 or lp_0174 or lp_0193 or lp_3220.
- H2O + Stachyose <=> D-Gal alpha 1->6D-Gal alpha 1->6D-Glucose + D-Fructose in the inside. Stachyose + H2O <=> D-Gal alpha 1->6D-Gal alpha 1->6D-Glucose + D-Fructose (EC 3.2.1.26), encoded by lp_0187.
- H2O + Raffinose <=> Melibiose + D-Fructose in the inside. Raffinose + H2O <=> Melibiose + D-Fructose (EC 3.2.1.26), encoded by lp_0187.
- 3-beta-D-Galactosyl-sn-glycerol + H2O <=> D-Galactose + Glycerol in the inside. 3-beta-D-Galactosyl-sn-glycerol + H2O <=> D-Galactose + Glycerol (EC 3.2.1.22), encoded by lp_3485.
- H2O + Raffinose <=> D-Galactose + Sucrose in the inside. Raffinose + H2O <=> D-Galactose + Sucrose (EC 3.2.1.22), encoded by lp_3485.
- alpha-D-Glucose + ATP <=> ADP + alpha-D-Glucose 6-phosphate in the inside. ATP + alpha-D-Glucose <=> ADP + alpha-D-Glucose 6-phosphate (EC 2.7.1.2, 2.7.1.1), encoded by lp_1573.
- D-Glucose 1-phosphate <=> alpha-D-Glucose 6-phosphate in the inside. D-Glucose 1-phosphate <=> alpha-D-Glucose 6-phosphate (EC 5.4.2.5, 5.4.2.2), encoded by lp_0764.
- H2O + Lactose 6'-phosphate <=> D-Galactose 6-phosphate + beta-D-Glucose in the inside. Lactose 6'-phosphate + H2O <=> beta-D-Glucose + D-Galactose 6-phosphate (EC 3.2.1.85), encoded by lp_2778 or lp_3629 or lp_2777 or lp_3011 or lp_1401 or lp_3132 or lp_3526 or lp_3525 or lp_0906 or lp_3512.
- ITP + D-Tagatose 6-phosphate <=> D-Tagatose 1,6-bisphosphate + IDP in the inside. ITP + D-Tagatose 6-phosphate <=> IDP + D-Tagatose 1,6-bisphosphate (EC 2.7.1.11), encoded by lp_1898.
- ATP + D-Tagatose 6-phosphate <=> D-Tagatose 1,6-bisphosphate + ADP in the inside. D-Tagatose 6-phosphate + ATP <=> D-Tagatose 1,6-bisphosphate + ADP (EC 2.7.1.144, 2.7.1.56, 2.7.1.11), encoded by lp_1898 or lp_2096.
- UTP + D-Tagatose 6-phosphate <=> D-Tagatose 1,6-bisphosphate + UDP in the inside. UTP + D-Tagatose 6-phosphate <=> UDP + D-Tagatose 1,6-bisphosphate (EC 2.7.1.11), encoded by lp_1898.
- D-Tagatose 6-phosphate + CTP <=> D-Tagatose 1,6-bisphosphate + CDP in the inside. CTP + D-Tagatose 6-phosphate <=> CDP + D-Tagatose 1,6-bisphosphate (EC 2.7.1.11), encoded by lp_1898.
- ATP + alpha-D-Galactose <=> alpha-D-Galactose 1-phosphate + ADP in the inside. ATP + alpha-D-Galactose <=> ADP + alpha-D-Galactose 1-phosphate (EC 2.7.1.6), encoded by lp_3482.
- UTP + alpha-D-Galactose 1-phosphate <=> Diphosphate + UDP-alpha-D-galactose in the inside. UTP + alpha-D-Galactose 1-phosphate <=> Diphosphate + UDP-alpha-D-galactose (EC 2.7.7.64, 2.7.7.10), encoded by lp_1801.
- UDP-alpha-D-galactose <=> UDP-alpha-D-galactofuranose in the inside. UDP-alpha-D-galactose <=> UDP-alpha-D-galactofuranose (EC 5.4.99.9), encoded by lp_1176 or lp_1219.
- UDP-glucose <=> UDP-alpha-D-galactose in the inside. UDP-glucose <=> UDP-alpha-D-galactose (EC 5.1.3.2), encoded by lp_3481 or lp_0709.
- alpha-D-Galactose 1-phosphate + UDP-glucose <=> D-Glucose 1-phosphate + UDP-alpha-D-galactose in the inside. UDP-glucose + alpha-D-Galactose 1-phosphate <=> D-Glucose 1-phosphate + UDP-alpha-D-galactose (EC 2.7.7.12), encoded by lp_3480.
- D-Glucose 1-phosphate + UTP <=> Diphosphate + UDP-glucose in the inside. UTP + D-Glucose 1-phosphate <=> Diphosphate + UDP-glucose (EC 2.7.7.64, 2.7.7.9), encoded by lp_0757.
- H2O + N-Acetyl-D-galactosamine 6-phosphate <=> D-Galactosamine 6-phosphate + Acetate in the inside. N-Acetyl-D-galactosamine 6-phosphate + H2O <=> D-Galactosamine 6-phosphate + Acetate (EC 3.5.1.25), encoded by lp_0562.

Genes: lp_3469, lp_3484, lp_3483, lp_0757, lp_0187, lp_0764, lp_3485, lp_1801, lp_1573, lp_1176, lp_1219, lp_2778, lp_3629, lp_2777, lp_3011, lp_1401, lp_3132, lp_3526, lp_3525, lp_0906, lp_3512, lp_1898, lp_3482, lp_3481, lp_0709, lp_0189, lp_3534, lp_3627, lp_0174, lp_0193, lp_3220, lp_2096, lp_3480, lp_0562